Organism: Saccharomyces cerevisiae
Category: Metabolite Pathway / Metabolic

## Description
The biosynthesis of cardiolipin (CL) begins in the endoplasmic reticulum. Glycerone phosphate interacts with an NADPH resulting in the release of NADP and glycerol 3-phosphate. Glycerol 3-phosphate reacts with glycerol-3-phosphate O-acyltransferase resulting in the release of 1-acyl-sn-glycerol 3-phosphate (lysophosphatidic acid or LysoPA). The resulting compound reacts with an acyl-CoA via lysophosphatidate acyltransferase, resulting in the release of a phosphatidic acid (PA or 1,2-diacyl-sn-glycerol 3-phosphate). Phosphatidic acid is transported to the mitochondrial outer membrane. Once in, it gets transported into the mitochondrial inner membrane. The phosphatidic acid reacts with cytidine triphosphate through a phosphatidate cytidyltransferase resulting in the release of a CDP-diacylglycerol (CDP-DG). The resulting compound reacts with a glycerol 3-phosphate through a CDP-diacylglycerol-glycerol-3-phosphate 3-phosphatidyltransferase resulting in the release of cytidine monophosphate and phosphatidylglycerophosphate (PGP). PGP reacts with phosphatidylglycerophosphatase GEP4 resulting in the release of phosphatidylglycerol (PG). PG reacts with a CDP-DG through a cardiolipin synthase resulting in the release of CL and cytidine monophosphate. Cardiolipin remodelling begins with the removal of an acyl chain to form 1-monolysocardiolipin (1-MLCL) via the lipase Cld1p. This is followed by the enzyme Taz1p transferring an acyl chain from a phospholipid (e.g. phosphatidylcholine) to reform cardiolipin.

## Steps
1. Hydrogen Ion + Glycerone phosphate + NADPH => NADP + Glycerol 3-phosphate
2. (2E)-Hexadecenoyl-CoA + Glycerol 3-phosphate => Coenzyme A + 1-palmitoylglycerol 3-phosphate; enzyme: Glycerol-3-phosphate O-acyltransferase (GPT2, SCT1)
3. Palmityl-CoA + 1-palmitoylglycerol 3-phosphate => Coenzyme A + PA(12:0/16:1(9Z)); enzyme: oleoyl-CoA: lysophosphatidate acyltransferase (LOA1, ALE1, TGL4, SLC1, TGL5)
4. Transport: PA(12:0/16:1(9Z)) [Endoplasmic Reticulum] => PA(12:0/16:1(9Z)) [Mitochondrial Outer Membrane]; transporter: ERMES COMPLEX (MMM1, MDM12, MDM10, MDM34)
5. Transport: PA(12:0/16:1(9Z)) [Mitochondrial Outer Membrane] => PA(12:0/16:1(9Z)) [Inner Membrane]; transporter: Ups1/Mdm35p heterodimer (UPS1, MDM35)
6. PA(12:0/16:1(9Z)) + Cytidine triphosphate + Hydrogen Ion => CDP-DG(12:0/16:1(9Z)) + Pyrophosphate; enzyme: Phosphatidate cytidylyltransferase (CDS1, TAM41); EC 2.7.7.41
7. CDP-DG(12:0/16:1(9Z)) + Glycerol 3-phosphate => Cytidine monophosphate + PGP(16:0/16:0) + Hydrogen Ion; enzyme: CDP-diacylglycerol--glycerol-3-phosphate 3-phosphatidyltransferase (PGS1); EC 2.7.8.5
8. Water + PGP(16:0/16:0) => PG(16:0/16:0) + Phosphate; enzyme: Phosphatidylglycerophosphatase GEP4, mitochondrial (GEP4); EC 3.1.3.27
9. PG(16:0/16:0) + CDP-DG(18:1(11Z)/20:1(13Z)) => Cytidine monophosphate + CL(12:0/16:1(9Z)/18:1(11Z)/20:1(13Z)) + Hydrogen Ion; enzyme: Cardiolipin synthase (CMP-forming) (CRD1); EC 2.7.8.41
10. CL(12:0/16:1(9Z)/18:1(11Z)/20:1(13Z)) => CL(12:0/16:1(9Z)/18:1(11Z)/20:1(13Z)) (the change is not specified)
11. CL(12:0/16:1(9Z)/18:1(11Z)/20:1(13Z)) => 1-MLCL(0:0/16:0/16:0/16:0); enzyme: lipase Cldp1 (CENPK1137D_3078)
12. 1-MLCL(0:0/16:0/16:0/16:0) => 2-MLCL(16:0/16:0/16:0/0:0)
13. 2-MLCL(16:0/16:0/16:0/0:0) => 2-MLCL(16:0/16:0/16:0/0:0) (the change is not specified)
14. 2-MLCL(16:0/16:0/16:0/0:0) => CL(12:0/16:1(9Z)/18:1(11Z)/20:1(13Z)); enzyme: transacylase Taz1p (CENPK1137D_1833)

## Proteins
Glycerol-3-phosphate O-acyltransferase 2 (GPT2, P36148); Glycerol-3-phosphate O-acyltransferase 1 (SCT1, P32784); acyl-CoA:lyso-phospholipid acyltransferase (ALE1, Q08548); Probable 1-acyl-sn-glycerol-3-phosphate acyltransferase (SLC1, P33333); Lipase 4 (TGL4, P36165); Lysophosphatidic acid:oleoyl-CoA acyltransferase 1 (LOA1, Q06508); Lipase 5 (TGL5, Q12043); CDP-diacylglycerol--glycerol-3-phosphate 3-phosphatidyltransferase (PGS1, P25578); Phosphatidate cytidylyltransferase, mitochondrial (TAM41, P53230); Phosphatidylglycerophosphatase GEP4, mitochondrial (GEP4, P38812); Protein UPS1, mitochondrial (UPS1, Q05776); Mitochondrial distribution and morphology protein 34 (MDM34, P53083); Phosphatidate cytidylyltransferase (CDS1, P38221); Mitochondrial distribution and morphology protein 35 (MDM35, O60200); Maintenance of mitochondrial morphology protein 1 (MMM1, P41800); Mitochondrial distribution and morphology protein 10 (MDM10, P18409); Mitochondrial distribution and morphology protein 12 (MDM12, Q92328); Cardiolipin synthase (CMP-forming) (CRD1, Q07560); lipase Cldp1 (CENPK1137D_3078, N1P9W4); transacylase Taz1p (CENPK1137D_1833, N1NWI7)

## Metabolites
(2E)-Hexadecenoyl-CoA; 1-MLCL(0:0/16:0/16:0/16:0); 1-palmitoylglycerol 3-phosphate; 2-MLCL(16:0/16:0/16:0/0:0); CDP-DG(12:0/16:1(9Z)); CDP-DG(18:1(11Z)/20:1(13Z)); CL(12:0/16:1(9Z)/18:1(11Z)/20:1(13Z)); Coenzyme A; Cytidine monophosphate; Cytidine triphosphate; Glycerol 3-phosphate; Glycerone phosphate; Hydrogen Ion; NADP; NADPH; PA(12:0/16:1(9Z)); PG(16:0/16:0); PGP(16:0/16:0); Palmityl-CoA; Phosphate; Pyrophosphate; Water

## References
PMID 8196651, PMID 7961476, PMID 15210723, PMID 7476212, PMID 8789261, PMID 9169874, PMID 11544256, PMID 8196765, PMID 24374639, PMID 7608137, PMID 1332308, PMID 8972579, PMID 8203164

Pathway: Cardiolipin Biosynthesis CL(12:0/16:1(9Z)/18:1(11Z)/20:1(13Z)) (SMP0006664, PW007462)